Pentose phosphate pathway in Staphylococcus warneri
Subsystem of 1292.160 (emmamglass/PATHGENN), a genome-scale metabolic model of Staphylococcus warneri. It holds 23 reactions and 31 genes.
The model file names no subsystems; reactions are grouped by the subsystem or pathway that their identifiers have in BiGG, VMH, KEGG or MetaCyc, so a group may be only a fragment of its pathway.
Gene identifiers with a prefix, such as sdo:SD1155_00930, appear to be sequence matches in KEGG and can belong to other species.

1. beta-D-Glucose:NADP+ 1-oxoreductase (rxn01109_c), EC 1.1.1.119, 1.1.1.47
   beta-D-Glucose + NADP <=> Gluconolactone + NADPH + H+  (cytosol)
   Genes: sdo:SD1155_00930 or fpsz:AMR72_17290

2. beta-D-Glucose:NAD+ 1-oxoreductase (rxn01108_c), EC 1.1.1.118, 1.1.1.47
   NAD + beta-D-Glucose <=> NADH + H+ + Gluconolactone  (cytosol)
   Genes: sdo:SD1155_00930 or fpsz:AMR72_17290

3. D-Glucono-1,5-lactone lactonohydrolase (rxn01107_c), EC 3.1.1.17
   H2O + Gluconolactone <=> GLCN + H+  (cytosol)
   Genes: lyg:C1N55_02070

4. Gluconokinase (rxn34226_c), EC 2.7.1.12
   GLCN + ATP <=> ADP + H+ + 6-Phospho-D-gluconate  (cytosol)
   Genes: swa:A284_02020

5. Phosphogluconate Dehydrogenase (Decarboxylating) (rxn38009_c), EC 1.1.1.351, 1.1.1.44
   6-Phospho-D-gluconate + NADP <=> D-Ribulose5-phosphate + NADPH + CO2  (cytosol)
   Genes: mkr:MKOR_00050 or sdo:SD1155_09625 or snu:SPNA45_01674

6. 5-phosphoribose isomerase (rxn38284_c), EC 5.3.1.6
   ribose-5-phosphate <=> D-Ribulose5-phosphate  (cytosol)
   Genes: tmt:Tmath_0186 or sdo:SD1155_01365 or pcay:FRD00_24375

7. Erythrose-4-Phosphate Epimerase (rxn28146_c), EC 5.1.3.1
   D-Ribulose5-phosphate <=> D-Xylulose5-phosphate  (cytosol)
   Genes: swa:A284_07505

8. Transketolase (rxn34273_c), EC 2.2.1.1
   D-Xylulose5-phosphate + alpha-D-Ribose 5-phosphate <=> Glyceraldehyde3-phosphate + Sedoheptulose7-phosphate  (cytosol)
   Genes: apv:Apar_0129 or sdo:SD1155_08865

9. 2-Dehydro-3-Deoxy-D-Gluconate-6-Phosphate D-Glyceraldehyde-3-Phosphate-Lyase (rxn03884_c), EC 4.1.2.-, 4.1.2.14
   2-Keto-3-deoxy-6-phosphogluconate <=> Pyruvate + Glyceraldehyde3-phosphate  (cytosol)
   Genes: swa:A284_11505

10. Transaldolase (rxn33318_c), EC 2.2.1.2
   Sedoheptulose7-phosphate + Glyceraldehyde3-phosphate <=> D-fructose-6-phosphate + D-Erythrose4-phosphate  (cytosol)
   Genes: sdo:SD1155_10910

11. D-Fructose 6-phosphate:D-glyceraldehyde-3-phosphate glycolaldehyde transferase (rxn27536_c), EC 2.2.1.1
   D-Xylulose5-phosphate + D-Erythrose4-phosphate <=> 6-O-phosphonato-beta-D-fructofuranose + Glyceraldehyde3-phosphate  (cytosol)
   Genes: apv:Apar_0129 or sdo:SD1155_08865

12. 2-Deoxy-D-Ribose-5-Phosphate Acetaldehyde-Lyase (D-Glyceraldehyde-3-Phosphate-Forming) (rxn00784_c), EC 4.1.2.4
   deoxyribose-5-phosphate <=> Acetaldehyde + Glyceraldehyde3-phosphate  (cytosol)
   Genes: swa:A284_03775

13. D-Arabino-Hex-3-Ulose-6-Phosphate Isomerase (rxn16622_c), EC 5.3.1.27
   D-arabino-6-Phospho-hex-3-ulose <=> 6-O-phosphonato-beta-D-fructofuranose  (cytosol)
   Genes: swa:A284_12312 or mthr:MSTHT_0838

14. D-Arabino-Hex-3-Ulose-6-Phosphate Formaldehyde-Lyase (D-Ribulose-5-Phosphate-Forming) (rxn03643_c), EC 4.1.2.43
   Formaldehyde + D-Ribulose5-phosphate <=> D-arabino-6-Phospho-hex-3-ulose  (cytosol)
   Genes: sdo:SD1155_05640

15. 6-Phosphogluconolactonase (rxn19018_c), EC 3.1.1.31
   H2O + 6-phospho-D-glucono-1-5-lactone <=> H+ + 6-Phospho-D-gluconate  (cytosol)
   Genes: swa:A284_04400

16. Phosphoglucomutase (rxn34262_c), EC 5.4.2.2, 5.4.2.7
   Ribose 1-phosphate <=> alpha-D-Ribose 5-phosphate  (cytosol)
   Genes: swa:A284_03785 or swa:A284_02050 or salx:SALLE_v1c03860

17. 2-Deoxy-D-ribose 1-phosphate 1,5-phosphomutase (rxn01986_c), EC 5.4.2.7
   deoxyribose-1-phosphate <=> deoxyribose-5-phosphate  (cytosol)
   Genes: swa:A284_03785

18. Deoxyribokinase (rxn01987_c), EC 2.7.1.15
   ADP + H+ + deoxyribose-5-phosphate <=> Thyminose + ATP  (cytosol)
   Genes: eclo:ENC_28190 or mbj:KQ51_01759

19. Ribokinase (rxn33469_c), EC 2.7.1.15
   D-Ribose + ATP <=> ribose-5-phosphate + ADP + H+  (cytosol)
   Genes: eclo:ENC_28190 or mbj:KQ51_01759

20. 5-phosphoribose pyrophosphorylase (rxn38273_c), EC 2.7.6.1
   ATP + ribose-5-phosphate <=> AMP + H+ + PRPP  (cytosol)
   Genes: sdo:SD1155_05185

21. ATP:(R)-glycerate 2-phosphotransferase (rxn27876_c), EC 2.7.1.-, 2.7.1.165, 2.7.1.31
   ATP + Glycerate <=> ADP + H+ + 2-Phospho-D-glycerate  (cytosol)
   Genes: caer:CSV91_07250 or sdo:SD1155_01890 or sdo:SD1155_06485

22. ATP:2-dehydro-3-deoxy-D-gluconate 6-phosphotransferase (rxn15220_c), EC 2.7.1.45
   2-keto-3-deoxygluconate + ATP <=> 2-Dehydro-3-deoxy-D-galactonate 6-phosphate + ADP + H+  (cytosol)
   Genes: swa:A284_11500

23. 6-phosphoglucose dehydrogenase (rxn38115_c), EC 1.1.1.49
   NADP + beta-D-Glucose 6-phosphate <=> 6-phospho-D-glucono-1-5-lactone + NADPH + H+  (cytosol)
   Genes: swa:A284_06190

Genes: sdo:SD1155_00930, fpsz:AMR72_17290, swa:A284_03785, swa:A284_02050, salx:SALLE_v1c03860, swa:A284_11505, eclo:ENC_28190, mbj:KQ51_01759, sdo:SD1155_10910, apv:Apar_0129, sdo:SD1155_08865, mkr:MKOR_00050, sdo:SD1155_09625, snu:SPNA45_01674, caer:CSV91_07250, sdo:SD1155_01890, sdo:SD1155_06485, tmt:Tmath_0186, sdo:SD1155_01365, pcay:FRD00_24375, swa:A284_07505, swa:A284_03775, swa:A284_11500, swa:A284_12312, mthr:MSTHT_0838, swa:A284_06190, sdo:SD1155_05185, swa:A284_02020, sdo:SD1155_05640, lyg:C1N55_02070, swa:A284_04400